2-methylcitrate cycle I in an organism or community that the file does not name
Subsystem of BPE_RA11 (Devlin-Moyer/macaw), a genome-scale metabolic model of an organism or community that the file does not name. It holds 4 reactions and 5 genes.

1. propanoate:CoA ligase (AMP-forming);propionate-CoA ligase;propionyl-CoA synthetase (PROPIONATE--COA-LIGASE-RXN), EC 6.2.1.17
   ATP + CoA + propanoate -> AMP + diphosphate + propanoyl-CoA  (system)
   Genes: BP2409

2. 2-methylcitrate synthase (2-METHYLCITRATE-SYNTHASE-RXN), EC 2.3.3.5
   oxaloacetate + propanoyl-CoA + H2O <-> CoA + (2S,3S)-2-methylcitrate + H+  (system)
   Genes: BP2368

3. 2-methylcitrate dehydratase (2-METHYLCITRATE-DEHYDRATASE-RXN), EC 4.2.1.79
   (2S,3S)-2-methylcitrate <-> cis-2-methylaconitate + H2O  (system)
   Genes: BP2371

4. (2R,3S)-2-methylisocitrate hydro-lyase;2-methylaconitate hydratase;a2-methylaconitate hydratase (4.2.1.99-RXN), EC 4.2.1.99
   (2R,3S)-2-methylisocitrate <-> cis-2-methylaconitate + H2O  (system)
   Genes: BP2021 or BP2369